One subsystem of Generated by homology with MetaCyc database (JunGeng/Microbiota-D3), a genome-scale metabolic model of Turicibacter sanguinis: 3 reactions and 3 genes.

- L-serine + H4PteGlun <=> glycine + (-)CH2H4folate + H2O in the system. serine hydroxymethyltransferase;5,10-methylenetetrahydrofolate:glycine hydroxymethyltransferase (EC 2.1.2.1), encoded by WP_055243486.1.
- ATP + (R)-glycerate => 2-phospho-D-glycerate + ADP + H+ in the system. glycerate 2-kinase (EC 2.7.1.165), encoded by WP_055277530.1.
- 2-phospho-D-glycerate <=> phosphoenolpyruvate + H2O in the system. enolase;phosphoglycerate enolase;phosphopyruvate hydratase (EC 4.2.1.11), encoded by eno [WP_006785196.1].

Subsystem: formaldehyde assimilation I (serine pathway)